Glycine, serine and threonine metabolism in Fusobacterium ulcerans
Subsystem of 861.5 (emmamglass/PATHGENN), a genome-scale metabolic model of Fusobacterium ulcerans. It holds 23 reactions and 29 genes.
The model file names no subsystems; reactions are grouped by the subsystem or pathway that their identifiers have in BiGG, VMH, KEGG or MetaCyc, so a group may be only a fragment of its pathway.
The model names genes by KEGG entries, such as ful:C4N20_12130. These are probably homologs, not this organism's own genes.

reaction | equation | compartment | EC | gene rule | PMID
L-Serine Ammonia-Lyase | L-Serine → NH3 + Pyruvate | cytosol | 4.2.1.13, 4.3.1.17, 4.3.1.19 | ful:C4N20_12130 or ful:C4N20_06140 or ful:C4N20_05865 or ful:C4N20_13110 | -
Serine--Pyruvate Aminotransferase | Pyruvate + L-Serine ⇌ L-Alanine + Hydroxypyruvate | cytosol | 2.6.1.51 | pcl:Pcal_1612 | -
D-Glycerate Dehydrogenase | Glycerate + NAD ⇌ Hydroxypyruvate + NADH + H+ | cytosol | 1.1.1.26, 1.1.1.29, 1.1.1.81 | ful:C4N20_09855 or halu:HUG12_08345 | -
D-Glycerate Dehydrogenase | NADP + Glycerate ⇌ NADPH + H+ + Hydroxypyruvate | cytosol | 1.1.1.79, 1.1.1.81 | halu:HUG12_08345 | -
Serine--Glyoxylate Aminotransferase | Glyoxalate + L-Serine ⇌ Glycine + Hydroxypyruvate | cytosol | 2.6.1.45 | pcl:Pcal_1612 | -
Rxn0-5234.M.Chlamyexp.L-Allo-Threonine | L-Allothreonine ⇌ Glycine + Acetaldehyde | cytosol | 4.1.2.48, 4.1.2.49, 4.1.2.5 | ful:C4N20_03180 | -
Threonine Aldolase | L-Threonine ⇌ Glycine + Acetaldehyde | cytosol | 4.1.2.5 | ful:C4N20_03180 | -
5,10-Methylenetetrahydrofolate:glycine hydroxymethyltransferase | L-Serine + Tetrahydrofolate ⇌ 5-10-Methylenetetrahydrofolate + H2O + Glycine | cytosol | 2.1.2.1 | ful:C4N20_10465 | -
Glycine Transaminase | L-Glutamate + Glyoxalate ⇌ 2-Oxoglutarate + Glycine | cytosol | 2.6.1.4, 2.6.1.44 | pcl:Pcal_1612 | -
Homoserine Dehydrogenase | L-Homoserine + NAD ⇌ NADH + H+ + L-Aspartate4-semialdehyde | cytosol | 1.1.1.3 | ful:C4N20_14080 | -
Aspartate-Semialdehyde Dehydrogenase | 4-Phospho-L-aspartate + NADPH + H+ ⇌ L-Aspartate4-semialdehyde + NADP + Phosphate | cytosol | 1.2.1.11 | ful:C4N20_14070 or kci:CKCE_0405 or ful:C4N20_04150 | -
Homoserine Dehydrogenase | NADP + L-Homoserine ⇌ NADPH + H+ + L-Aspartate4-semialdehyde | cytosol | 1.1.1.3 | ful:C4N20_14080 | -
Cdp-Diacylglycerol:L-Serine 3-Phosphatidyltransferase | CDP-diacylglycerol + L-Serine ⇌ ps_BS + CMP + H+ | cytosol | 2.7.8.8 | psyt:DSAG12_01630 or ful:C4N20_02325 | -
D-Serine Ammonia-Lyase | D-Serine → NH3 + Pyruvate | cytosol | 4.3.1.18 | ful:C4N20_12220 or vsh:BSZ05_20300 | -
ATP:L-homoserine O-phosphotransferase | ATP + L-Homoserine → O-Phospho-L-homoserine + ADP + H+ | cytosol | 2.7.1.39 | ful:C4N20_15005 or ful:C4N20_14090 | -
O-Phospho-L-homoserine phospho-lyase (adding water) | H2O + O-Phospho-L-homoserine → Phosphate + L-Threonine | cytosol | 4.2.3.1, 4.2.99.2 | ful:C4N20_08245 or ful:C4N20_14085 | -
L-serine dehydratase | L-Threonine → NH3 + 2-Oxobutyrate | cytosol | 4.3.1.19 | ful:C4N20_12130 or ful:C4N20_13110 | -
Creatine amidinohydrolase | Creatine + H2O → Urea + Sarcosine | cytosol | 3.5.3.3 | otm:OSB_23980 | -
SARCOX-RXN | Sarcosine + H2O + O2 → H2O2 + Formaldehyde + Glycine | cytosol | 1.5.3.1 | ctc:CTC_02435 | -
Aspartate Kinase | ATP + L-Aspartate ⇌ ADP + 4-Phospho-L-aspartate | cytosol | 2.7.2.4 | ful:C4N20_04155 or ful:C4N20_14075 | -
R09800 | Ectoine + H2O ⇌ (2S)-2-acetamido-4-aminobutanoate | cytosol | 3.5.4.44 | cfm:BJL90_04765 | -
N2-acetyl-L-2,4-diaminobutanoate amidohydrolase | (2S)-2-acetamido-4-aminobutanoate + H2O ⇌ L-2,4-Diaminobutyrate + Acetate | cytosol | 3.5.1.-, 3.5.1.125 | bprs:CK3_07620 or mlo:mlr6093 | -
Phosphoglycerate Dehydrogenase | NAD + 3-Phosphoglycerate ⇌ 3-Phosphonooxypyruvate + NADH + H+ | cytosol | 1.1.1.95 | ful:C4N20_09665 | -